A KEGG organism pathway
Organism: Gordonia sp. YC-JH1 (Prokaryotes > Bacteria > Actinomycetota > Gordonia)
Derived from the reference map by orthology, which does not show that the pathway is active here.

Reaction sequence 1 (genes listed for only part of it):
1. Palmitoyl-CoA => trans-Hexadec-2-enoyl-CoA. Palmitoyl-CoA + FAD <=> trans-Hexadec-2-enoyl-CoA + FADH2 (R01279, EC 1.3.3.6, 1.3.8.7, 1.3.8.8). Catalysed by acyl-CoA oxidase: CXX93_13250; acyl-CoA dehydrogenase: CXX93_01675, CXX93_01910, CXX93_03155, CXX93_03975, CXX93_07855, CXX93_13630, CXX93_18510; long-chain-acyl-CoA dehydrogenase: CXX93_15085, CXX93_16940.
2. trans-Hexadec-2-enoyl-CoA <=> (S)-3-Hydroxyhexadecanoyl-CoA. (S)-3-Hydroxyhexadecanoyl-CoA <=> trans-Hexadec-2-enoyl-CoA + H2O (R04738, EC 4.2.1.17). Catalysed by enoyl-CoA hydratase: CXX93_08625, CXX93_18950; 3-hydroxyacyl-CoA dehydrogenase / enoyl-CoA hydratase / 3-hydroxybutyryl-CoA epimerase: CXX93_04015.
3. (S)-3-Hydroxyhexadecanoyl-CoA <=> 3-Oxopalmitoyl-CoA. (S)-3-Hydroxyhexadecanoyl-CoA + NAD+ <=> 3-Oxopalmitoyl-CoA + NADH + H+ (R04737, EC 1.1.1.35). Catalysed by 3-hydroxyacyl-CoA dehydrogenase / enoyl-CoA hydratase / 3-hydroxybutyryl-CoA epimerase: CXX93_04015.
4. 3-Oxopalmitoyl-CoA <=> Tetradecanoyl-CoA + Acetyl-CoA. Tetradecanoyl-CoA + Acetyl-CoA <=> CoA + 3-Oxopalmitoyl-CoA (R03991, EC 2.3.1.16). Catalysed by acetyl-CoA acyltransferase: CXX93_00540, CXX93_14790.
5. Tetradecanoyl-CoA => trans-Tetradec-2-enoyl-CoA. Tetradecanoyl-CoA + FAD <=> trans-Tetradec-2-enoyl-CoA + FADH2 (R03990, EC 1.3.3.6, 1.3.8.7, 1.3.8.8). Catalysed by acyl-CoA oxidase: CXX93_13250; acyl-CoA dehydrogenase: CXX93_01675, CXX93_01910, CXX93_03155, CXX93_03975, CXX93_07855, CXX93_13630, CXX93_18510; long-chain-acyl-CoA dehydrogenase: CXX93_15085, CXX93_16940.
6. trans-Tetradec-2-enoyl-CoA <=> (S)-3-Hydroxytetradecanoyl-CoA. (S)-3-Hydroxytetradecanoyl-CoA <=> trans-Tetradec-2-enoyl-CoA + H2O (R04740, EC 4.2.1.17). Catalysed by enoyl-CoA hydratase: CXX93_08625, CXX93_18950; 3-hydroxyacyl-CoA dehydrogenase / enoyl-CoA hydratase / 3-hydroxybutyryl-CoA epimerase: CXX93_04015.
7. (S)-3-Hydroxytetradecanoyl-CoA <=> 3-Oxotetradecanoyl-CoA. (S)-3-Hydroxytetradecanoyl-CoA + NAD+ <=> 3-Oxotetradecanoyl-CoA + NADH (R04739, EC 1.1.1.35). Catalysed by 3-hydroxyacyl-CoA dehydrogenase / enoyl-CoA hydratase / 3-hydroxybutyryl-CoA epimerase: CXX93_04015.
8. 3-Oxotetradecanoyl-CoA <=> Lauroyl-CoA + Acetyl-CoA. Lauroyl-CoA + Acetyl-CoA <=> CoA + 3-Oxotetradecanoyl-CoA (R03858, EC 2.3.1.16). Catalysed by acetyl-CoA acyltransferase: CXX93_00540, CXX93_14790.
9. Lauroyl-CoA => 2-trans-Dodecenoyl-CoA. Lauroyl-CoA + FAD <=> 2-trans-Dodecenoyl-CoA + FADH2 (R03857, EC 1.3.3.6, 1.3.8.7, 1.3.8.8). Catalysed by acyl-CoA oxidase: CXX93_13250; acyl-CoA dehydrogenase: CXX93_01675, CXX93_01910, CXX93_03155, CXX93_03975, CXX93_07855, CXX93_13630, CXX93_18510; long-chain-acyl-CoA dehydrogenase: CXX93_15085, CXX93_16940.
10. 2-trans-Dodecenoyl-CoA <=> (S)-3-Hydroxydodecanoyl-CoA. (S)-3-Hydroxydodecanoyl-CoA <=> 2-trans-Dodecenoyl-CoA + H2O (R04170, EC 4.2.1.17). Catalysed by enoyl-CoA hydratase: CXX93_08625, CXX93_18950; 3-hydroxyacyl-CoA dehydrogenase / enoyl-CoA hydratase / 3-hydroxybutyryl-CoA epimerase: CXX93_04015.
11. (S)-3-Hydroxydodecanoyl-CoA <=> 3-Oxododecanoyl-CoA. (S)-3-Hydroxydodecanoyl-CoA + NAD+ <=> 3-Oxododecanoyl-CoA + NADH + H+ (R04741, EC 1.1.1.35). Catalysed by 3-hydroxyacyl-CoA dehydrogenase / enoyl-CoA hydratase / 3-hydroxybutyryl-CoA epimerase: CXX93_04015.
12. 3-Oxododecanoyl-CoA <=> Decanoyl-CoA + Acetyl-CoA. Decanoyl-CoA + Acetyl-CoA <=> CoA + 3-Oxododecanoyl-CoA (R04742, EC 2.3.1.16). Catalysed by acetyl-CoA acyltransferase: CXX93_00540, CXX93_14790.
13. Decanoyl-CoA => trans-Dec-2-enoyl-CoA. Decanoyl-CoA + FAD <=> trans-Dec-2-enoyl-CoA + FADH2 (R04754, EC 1.3.3.6, 1.3.8.7, 1.3.8.8). Catalysed by acyl-CoA oxidase: CXX93_13250; acyl-CoA dehydrogenase: CXX93_01675, CXX93_01910, CXX93_03155, CXX93_03975, CXX93_07855, CXX93_13630, CXX93_18510; long-chain-acyl-CoA dehydrogenase: CXX93_15085, CXX93_16940.
14. trans-Dec-2-enoyl-CoA <=> (S)-Hydroxydecanoyl-CoA. (S)-Hydroxydecanoyl-CoA <=> trans-Dec-2-enoyl-CoA + H2O (R04744, EC 4.2.1.17). Catalysed by enoyl-CoA hydratase: CXX93_08625, CXX93_18950; 3-hydroxyacyl-CoA dehydrogenase / enoyl-CoA hydratase / 3-hydroxybutyryl-CoA epimerase: CXX93_04015.
15. (S)-Hydroxydecanoyl-CoA <=> 3-Oxodecanoyl-CoA. Reaction R04743. No gene is listed for this step.
16. 3-Oxodecanoyl-CoA <=> Octanoyl-CoA + Acetyl-CoA. Octanoyl-CoA + Acetyl-CoA <=> CoA + 3-Oxodecanoyl-CoA (R03778, EC 2.3.1.16). Catalysed by acetyl-CoA acyltransferase: CXX93_00540, CXX93_14790.
17. Octanoyl-CoA => trans-Oct-2-enoyl-CoA. Octanoyl-CoA + FAD <=> trans-Oct-2-enoyl-CoA + FADH2 (R03777, EC 1.3.3.6, 1.3.8.7, 1.3.8.8). Catalysed by acyl-CoA oxidase: CXX93_13250; acyl-CoA dehydrogenase: CXX93_01675, CXX93_01910, CXX93_03155, CXX93_03975, CXX93_07855, CXX93_13630, CXX93_18510; long-chain-acyl-CoA dehydrogenase: CXX93_15085, CXX93_16940.
18. trans-Oct-2-enoyl-CoA <=> (S)-3-Hydroxyoctanoyl-CoA. (S)-3-Hydroxyoctanoyl-CoA <=> trans-Oct-2-enoyl-CoA + H2O (R04746, EC 4.2.1.17). Catalysed by enoyl-CoA hydratase: CXX93_08625, CXX93_18950; 3-hydroxyacyl-CoA dehydrogenase / enoyl-CoA hydratase / 3-hydroxybutyryl-CoA epimerase: CXX93_04015.
19. (S)-3-Hydroxyoctanoyl-CoA <=> 3-Oxooctanoyl-CoA. (S)-3-Hydroxyoctanoyl-CoA + NAD+ <=> 3-Oxooctanoyl-CoA + NADH + H+ (R04745, EC 1.1.1.35). Catalysed by 3-hydroxyacyl-CoA dehydrogenase / enoyl-CoA hydratase / 3-hydroxybutyryl-CoA epimerase: CXX93_04015.
20. 3-Oxooctanoyl-CoA <=> Hexanoyl-CoA + Acetyl-CoA. Hexanoyl-CoA + Acetyl-CoA <=> CoA + 3-Oxooctanoyl-CoA (R04747, EC 2.3.1.16). Catalysed by acetyl-CoA acyltransferase: CXX93_00540, CXX93_14790.
21. Hexanoyl-CoA => trans-Hex-2-enoyl-CoA. Hexanoyl-CoA + FAD <=> trans-Hex-2-enoyl-CoA + FADH2 (R04751, EC 1.3.3.6, 1.3.8.7, 1.3.8.8). Catalysed by acyl-CoA oxidase: CXX93_13250; acyl-CoA dehydrogenase: CXX93_01675, CXX93_01910, CXX93_03155, CXX93_03975, CXX93_07855, CXX93_13630, CXX93_18510; long-chain-acyl-CoA dehydrogenase: CXX93_15085, CXX93_16940.
22. trans-Hex-2-enoyl-CoA <=> (S)-Hydroxyhexanoyl-CoA. (S)-Hydroxyhexanoyl-CoA <=> trans-Hex-2-enoyl-CoA + H2O (R04749, EC 4.2.1.17). Catalysed by enoyl-CoA hydratase: CXX93_08625, CXX93_18950; 3-hydroxyacyl-CoA dehydrogenase / enoyl-CoA hydratase / 3-hydroxybutyryl-CoA epimerase: CXX93_04015.
23. (S)-Hydroxyhexanoyl-CoA <=> 3-Oxohexanoyl-CoA. (S)-Hydroxyhexanoyl-CoA + NAD+ <=> 3-Oxohexanoyl-CoA + NADH + H+ (R04748, EC 1.1.1.35). Catalysed by 3-hydroxyacyl-CoA dehydrogenase / enoyl-CoA hydratase / 3-hydroxybutyryl-CoA epimerase: CXX93_04015.
24. 3-Oxohexanoyl-CoA <=> Butanoyl-CoA + Acetyl-CoA. Acetyl-CoA + Butanoyl-CoA <=> CoA + 3-Oxohexanoyl-CoA (R01177, EC 2.3.1.16, 2.3.1.9). Catalysed by acetyl-CoA C-acetyltransferase: CXX93_00515, CXX93_00540, CXX93_00975, CXX93_01165, CXX93_01360, CXX93_03620, CXX93_04010, CXX93_08325, CXX93_15010, CXX93_15300, CXX93_16735; acetyl-CoA acyltransferase: CXX93_00540, CXX93_14790.
25. Butanoyl-CoA <=> Crotonoyl-CoA. Butanoyl-CoA + FAD <=> FADH2 + Crotonoyl-CoA (R01175, EC 1.3.3.6, 1.3.8.7). Catalysed by acyl-CoA oxidase: CXX93_13250; acyl-CoA dehydrogenase: CXX93_01675, CXX93_01910, CXX93_03155, CXX93_03975, CXX93_07855, CXX93_13630, CXX93_18510.
26. Crotonoyl-CoA <=> (S)-3-Hydroxybutanoyl-CoA. (S)-3-Hydroxybutanoyl-CoA <=> Crotonoyl-CoA + H2O (R03026, EC 4.2.1.17). Catalysed by enoyl-CoA hydratase: CXX93_08625, CXX93_18950; 3-hydroxyacyl-CoA dehydrogenase / enoyl-CoA hydratase / 3-hydroxybutyryl-CoA epimerase: CXX93_04015.
27. (S)-3-Hydroxybutanoyl-CoA <=> Acetoacetyl-CoA. (S)-3-Hydroxybutanoyl-CoA + NAD+ <=> Acetoacetyl-CoA + NADH + H+ (R01975, EC 1.1.1.35). Catalysed by 3-hydroxyacyl-CoA dehydrogenase / enoyl-CoA hydratase / 3-hydroxybutyryl-CoA epimerase: CXX93_04015.
28. Acetoacetyl-CoA <=> Acetyl-CoA. 2 Acetyl-CoA <=> CoA + Acetoacetyl-CoA (R00238, EC 2.3.1.16, 2.3.1.9). Catalysed by acetyl-CoA C-acetyltransferase: CXX93_00515, CXX93_00540, CXX93_00975, CXX93_01165, CXX93_01360, CXX93_03620, CXX93_04010, CXX93_08325, CXX93_15010, CXX93_15300, CXX93_16735; acetyl-CoA acyltransferase: CXX93_00540, CXX93_14790.

Further reactions:
- Acetoacetyl-[acp] => (3R)-3-Hydroxybutanoyl-[acyl-carrier protein]. (3R)-3-Hydroxybutanoyl-[acyl-carrier protein] + NADP+ <=> Acetoacetyl-[acp] + NADPH + H+ (R04533, EC 1.1.1.100). Catalysed by 3-oxoacyl-[acyl-carrier protein] reductase: CXX93_03635, CXX93_13645.
- 3-Oxohexanoyl-[acp] => (3R)-3-Hydroxyhexanoyl-[acyl-carrier protein]. (3R)-3-Hydroxyhexanoyl-[acyl-carrier protein] + NADP+ <=> 3-Oxohexanoyl-[acp] + NADPH + H+ (R04953, EC 1.1.1.100). Catalysed by 3-oxoacyl-[acyl-carrier protein] reductase: CXX93_03635, CXX93_13645.
- 3-Oxooctanoyl-[acp] => (3R)-3-Hydroxyoctanoyl-[acyl-carrier protein]. (3R)-3-Hydroxyoctanoyl-[acyl-carrier protein] + NADP+ <=> 3-Oxooctanoyl-[acp] + NADPH + H+ (R04536, EC 1.1.1.100). Catalysed by 3-oxoacyl-[acyl-carrier protein] reductase: CXX93_03635, CXX93_13645.
- 3-Oxodecanoyl-[acp] => (3R)-3-Hydroxydecanoyl-[acyl-carrier protein]. (3R)-3-Hydroxydecanoyl-[acyl-carrier protein] + NADP+ <=> 3-Oxodecanoyl-[acp] + NADPH (R04534, EC 1.1.1.100). Catalysed by 3-oxoacyl-[acyl-carrier protein] reductase: CXX93_03635, CXX93_13645.
- 3-Oxododecanoyl-[acp] => (3R)-3-Hydroxydodecanoyl-[acyl-carrier protein]. (3R)-3-Hydroxydodecanoyl-[acyl-carrier protein] + NADP+ <=> 3-Oxododecanoyl-[acp] + NADPH + H+ (R04964, EC 1.1.1.100). Catalysed by 3-oxoacyl-[acyl-carrier protein] reductase: CXX93_03635, CXX93_13645.
- 3-Oxotetradecanoyl-[acp] => (3R)-3-Hydroxytetradecanoyl-[acyl-carrier protein]. (3R)-3-Hydroxytetradecanoyl-[acyl-carrier protein] + NADP+ <=> 3-Oxotetradecanoyl-[acp] + NADPH + H+ (R04566, EC 1.1.1.100). Catalysed by 3-oxoacyl-[acyl-carrier protein] reductase: CXX93_03635, CXX93_13645.
- 3-Oxohexadecanoyl-[acp] => (3R)-3-Hydroxypalmitoyl-[acyl-carrier protein]. (3R)-3-Hydroxypalmitoyl-[acyl-carrier protein] + NADP+ <=> 3-Oxohexadecanoyl-[acp] + NADPH + H+ (R04543, EC 1.1.1.100). Catalysed by 3-oxoacyl-[acyl-carrier protein] reductase: CXX93_03635, CXX93_13645.
- (6Z,9Z,12Z,15Z,18Z,21Z)-Tetracosahexaenoyl-CoA => (2E,6Z,9Z,12Z,15Z,18Z,21Z)-Tetracosaheptaenoyl-CoA. (6Z,9Z,12Z,15Z,18Z,21Z)-Tetracosahexaenoyl-CoA + Oxygen <=> (2E,6Z,9Z,12Z,15Z,18Z,21Z)-Tetracosaheptaenoyl-CoA + Hydrogen peroxide (R07934, EC 1.3.3.6). Catalysed by acyl-CoA oxidase: CXX93_13250.
- (6Z,9Z,12Z,15Z,18Z)-Tetracosapentaenoyl-CoA => (2E,6Z,9Z,12Z,15Z,18Z)-Tetracosahexaenoyl-CoA. (6Z,9Z,12Z,15Z,18Z)-Tetracosapentaenoyl-CoA + Oxygen <=> (2E,6Z,9Z,12Z,15Z,18Z)-Tetracosahexaenoyl-CoA + Hydrogen peroxide (R07950, EC 1.3.3.6). Catalysed by acyl-CoA oxidase: CXX93_13250.
- Acetyl-CoA => Malonyl-CoA. ATP + Acetyl-CoA + HCO3- <=> ADP + Orthophosphate + Malonyl-CoA (R00742, EC 6.4.1.2). Catalysed by acetyl-CoA carboxylase biotin carboxyl carrier protein: CXX93_07620; acetyl-CoA/propionyl-CoA/long-chain acyl-CoA carboxylase, biotin carboxylase, biotin carboxyl carrier protein: CXX93_15820; acetyl-CoA/propionyl-CoA carboxylase carboxyl transferase subunit: CXX93_10310.
- Malonyl-CoA => Malonyl-[acyl-carrier protein]. Malonyl-CoA + Acyl-carrier protein <=> CoA + Malonyl-[acyl-carrier protein] (R01626, EC 2.3.1.39). Catalysed by [acyl-carrier-protein] S-malonyltransferase: CXX93_10325.
- Hexadecanoic acid => Palmitoyl-CoA. ATP + Hexadecanoic acid + CoA <=> AMP + Palmitoyl-CoA + Diphosphate (R01280, EC 6.2.1.3). Catalysed by long-chain-fatty-acid---CoA ligase: CXX93_10475, CXX93_10485, CXX93_13605, CXX93_15165.
- 3-Oxostearoyl-[acp] => (3R)-3-Hydroxyoctadecanoyl-[acyl-carrier protein]. 3-Oxostearoyl-[acp] + NADPH + H+ <=> (3R)-3-Hydroxyoctadecanoyl-[acyl-carrier protein] + NADP+ (R07763, EC 1.1.1.100). Catalysed by 3-oxoacyl-[acyl-carrier protein] reductase: CXX93_03635, CXX93_13645.
- Links Octadecanoyl-[acyl-carrier protein] and Oleoyl-[acyl-carrier protein]. Octadecanoyl-[acyl-carrier protein] + 2 Reduced ferredoxin + Oxygen + 2 H+ <=> Oleoyl-[acyl-carrier protein] + 2 Oxidized ferredoxin + 2 H2O (R03370, EC 1.14.19.2). Catalysed by acyl-[acyl-carrier protein] desaturase: CXX93_06825, CXX93_14160.
- Links Stearoyl-CoA and Oleoyl-CoA. Stearoyl-CoA + NADPH + H+ + Oxygen <=> Oleoyl-CoA + NADP+ + 2 H2O (R12048, EC 1.14.19.-). Catalysed by NADPH-dependent stearoyl-CoA 9-desaturase: CXX93_07535, CXX93_07540, CXX93_17040; stearoyl-CoA 9-desaturase NADPH oxidoreductase: CXX93_07530, CXX93_17035.

This pathway is Fatty acid metabolism - Gordonia sp. YC-JH1.
KEGG pathway goc01212
Class: Pathway map

Modules complete in this genome:
- beta-Oxidation, acyl-CoA synthesis (M00086)
- beta-Oxidation (M00087)
